# Glycerophospholipid metabolism - Massilia sp. YMA4
KEGG pathway masy00564
Organism: Massilia sp. YMA4 (Prokaryotes > Bacteria > Betaproteobacteria > Massilia)
The steps and any description are KEGG's general ones. This genome's genes are matched to them by orthology.
Class: Metabolism > Lipid metabolism

Reactions:
- 1,2-Diacyl-sn-glycerol => Phosphatidate. ATP + 1,2-Diacyl-sn-glycerol <=> ADP + Phosphatidate (R02240, EC 2.7.1.107). Catalysed by diacylglycerol kinase (ATP): DPH57_26080.
- Phosphatidylcholine => Choline phosphate + 1,2-Diacyl-sn-glycerol. Phosphatidylcholine + H2O <=> 1,2-Diacyl-sn-glycerol + Choline phosphate (R01312, EC 3.1.4.3). Catalysed by phospholipase C: DPH57_18265.
- sn-Glycerol 3-phosphate <=> Glycerone phosphate. sn-Glycerol 3-phosphate + NAD+ <=> Glycerone phosphate + NADH + H+ (R00842, EC 1.1.1.94). Catalysed by glycerol-3-phosphate dehydrogenase (NAD(P)+): DPH57_22070.
- 1-Acyl-sn-glycerol 3-phosphate => Phosphatidate. Phosphatidate + CoA <=> 1-Acyl-sn-glycerol 3-phosphate + Acyl-CoA (R02241, EC 2.3.1.51). Catalysed by 1-acyl-sn-glycerol-3-phosphate acyltransferase: DPH57_16150, DPH57_16215.
- sn-Glycerol 3-phosphate <=> Glycerone phosphate. sn-Glycerol 3-phosphate + NADP+ <=> Glycerone phosphate + NADPH + H+ (R00844, EC 1.1.1.94). Catalysed by glycerol-3-phosphate dehydrogenase (NAD(P)+): DPH57_22070.
- sn-Glycerol 3-phosphate <=> Glycerone phosphate. sn-Glycerol 3-phosphate + FAD <=> Glycerone phosphate + FADH2 (R00848, EC 1.1.5.3). Catalysed by glycerol-3-phosphate dehydrogenase: DPH57_02160, DPH57_07425, DPH57_24575.
- sn-Glycerol 3-phosphate => 1-Acyl-sn-glycerol 3-phosphate. Acyl phosphate + sn-Glycerol 3-phosphate <=> 1-Acyl-sn-glycerol 3-phosphate + Orthophosphate (R12241, EC 2.3.1.275). Catalysed by acyl phosphate:glycerol-3-phosphate acyltransferase: DPH57_24455.
- Phosphatidylethanolamine => Ethanolamine phosphate + 1,2-Diacyl-sn-glycerol. Phosphatidylethanolamine + H2O <=> 1,2-Diacyl-sn-glycerol + Ethanolamine phosphate (R02052, EC 3.1.4.3). Catalysed by phospholipase C: DPH57_18265.
- Phosphatidylglycerol => 1,2-Diacyl-sn-glycerol + 1,2-Diacyl-sn-glycerol. Phosphatidylglycerol + H2O <=> 1,2-Diacyl-sn-glycerol + sn-Glycerol 3-phosphate (R02027, EC 3.1.4.3). Catalysed by phospholipase C: DPH57_18265.

Modules complete in this genome:
- Phosphatidylethanolamine (PE) biosynthesis, PA => PS => PE (M00093)
